# Cardiolipin Biosynthesis CL(i-12:0/a-21:0/i-18:0/18:2(9Z,11Z))[rac] (PW375878)

Organism: Homo sapiens
Category: Metabolic

## Description
Cardiolipin (CL) is an important component of the inner mitochondrial membrane where it constitutes about 20% of the total lipid composition. It is essential for the optimal function of numerous enzymes that are involved in mitochondrial energy metabolism (Wikipedia). Cardiolipin biosynthesis occurs mainly in the mitochondria, but there also exists an alternative synthesis route for CDP-diacylglycerol that takes place in the endoplasmic reticulum. This second route may supplement this pathway. All membrane-localized enzymes are coloured dark green in the image. First, dihydroxyacetone phosphate (or glycerone phosphate) from glycolysis is used by the cytosolic enzyme glycerol-3-phosphate dehydrogenase [NAD(+)] to synthesize sn-glycerol 3-phosphate. Second, the mitochondrial outer membrane enzyme glycerol-3-phosphate acyltransferase esterifies an acyl-group to the sn-1 position of sn-glycerol 3-phosphate to form 1-acyl-sn-glycerol 3-phosphate (lysophosphatidic acid or LPA). Third, the enzyme 1-acyl-sn-glycerol-3-phosphate acyltransferase converts LPA into phosphatidic acid (PA or 1,2-diacyl-sn-glycerol 3-phosphate) by esterifying an acyl-group to the sn-2 position of the glycerol backbone. PA is then transferred to the inner mitochondrial membrane to continue cardiolipin synthesis. Fourth, magnesium-dependent phosphatidate cytidylyltransferase catalyzes the conversion of PA into CDP-diacylglycerol. Fifth, CDP-diacylglycerol--glycerol-3-phosphate 3-phosphatidyltransferase synthesizes phosphatidylglycerophosphate (PGP). Sixth, phosphatidylglycerophosphatase and protein-tyrosine phosphatase dephosphorylates PGP to form phosphatidylglycerol (PG). Last, cardiolipin synthase catalyzes the synthesis of cardiolipin by transferring a phosphatidyl group from a second CDP-diacylglycerol to PG. It requires a divalent metal cation cofactor.

## Proteins
Glycerol-3-phosphate dehydrogenase [NAD(+)], cytoplasmic (GPD1, P21695); 1-Acyl-sn-glycerol-3-phosphate acyltransferase epsilon (AGPAT5, Q9NUQ2); Phosphatidate cytidylyltransferase 2 (CDS2, O95674); CDP-diacylglycerol--glycerol-3-phosphate 3-phosphatidyltransferase, mitochondrial (PGS1, Q32NB8); Phosphatidylglycerophosphatase and protein-tyrosine phosphatase 1 (PTPMT1, Q8WUK0); Cardiolipin synthase (CRLS1, Q9UJA2); Glycerol-3-phosphate acyltransferase

## Genes in the diagram
GPAM

## Metabolites
Anteisoheneicosanoyl-CoA; CDP-DG(i-12:0/a-21:0); CDP-DG(i-18:0/18:2(9Z,11Z)); Coenzyme A; Cytidine monophosphate; Cytidine triphosphate; Dihydroxyacetone phosphate; Glycerol 3-phosphate; Hydrogen Ion; Isododecanoyl-CoA; LysoPA(i-12:0/0:0); NAD; NADH; PA(i-12:0/a-21:0); PG(16:0/16:0); PGP(i-12:0/a-21:0); Phosphate; Pyrophosphate; Water

## Reactions among these elements
1. Dihydroxyacetone phosphate + NADH => Glycerol 3-phosphate + NAD; catalyst: Glycerol-3-phosphate dehydrogenase [NAD(+)], cytoplasmic (GPD1)
2. Isododecanoyl-CoA + Glycerol 3-phosphate => Coenzyme A + LysoPA(i-12:0/0:0); catalyst: Glycerol-3-phosphate acyltransferase (GPAM)
3. LysoPA(i-12:0/0:0) + Anteisoheneicosanoyl-CoA => PA(i-12:0/a-21:0) + Coenzyme A; catalyst: 1-Acyl-sn-glycerol-3-phosphate acyltransferase epsilon (AGPAT5)
4. Cytidine triphosphate + PA(i-12:0/a-21:0) => Pyrophosphate + CDP-DG(i-12:0/a-21:0); catalyst: Phosphatidate cytidylyltransferase 2 (CDS2)
5. CDP-DG(i-12:0/a-21:0) + Glycerol 3-phosphate => PGP(i-12:0/a-21:0) + Cytidine monophosphate; catalyst: CDP-diacylglycerol--glycerol-3-phosphate 3-phosphatidyltransferase, mitochondrial (PGS1)

## References
PMID 16678169, PMID 21173190, PMID 22409430, PMID 18238778